AGORA2 Enterococcus faecium 505: Pentose and glucuronate interconversions
Organism: Enterococcus faecium 505
26 reactions and 43 genes.

- D-ribulose 5-phosphate(2-) <=> D-Arabinose 5-phosphate in the cytosol. arabinose-5-phosphate isomerase (EC 5.3.1.13), encoded by HMPREF1348_RS12095.
- D-Arabinonate <=> 2-Dehydro-3-deoxy-D-xylonate + Water in the cytosol. D-Arabinonate hydro-lyase, encoded by WP_002375119.1.
- L-arabinitol + Nicotinamide adenine dinucleotide phosphate <=> L-arabinose + proton + Nicotinamide adenine dinucleotide phosphate - reduced in the cytosol. L-arabinitol:NADP oxidoreductase (EC 1.1.1.21), encoded by HMPREF1348_RS07030.
- L-arabinose <=> L-Ribulose in the cytosol. L-arabinose isomerase (EC 5.3.1.4), encoded by (WP_002374790.1 or HMPREF1348_RS13545) or (WP_002374770.1 or WP_025478477.1 or HMPREF1348_RS13470).
- D-Altronate => 2-Dehydro-3-deoxy-D-gluconate + Water in the cytosol. altronate hydrolase (EC 4.2.1.7), encoded by WP_002373225.1.
- 2-Dehydro-3-deoxy-D-gluconate + ATP => 2-Dehydro-3-deoxy-D-gluconate 6-phosphate + ADP + proton in the cytosol. 2-dehydro-3-deoxygluconokinase (EC 2.7.1.178, 2.7.1.45), encoded by HMPREF1348_RS12090 or (HMPREF1348_RS03640 or HMPREF1348_RS06985).
- 2-Dehydro-3-deoxy-D-gluconate + Nicotinamide adenine dinucleotide <=> 2,5-Diketo-3-deoxy-D-gluconate + proton + Nicotinamide adenine dinucleotide - reduced in the cytosol. 2-deoxy-D-gluconate 3-dehydrogenase, encoded by HMPREF1348_RS12100.
- 2-Deoxy-D-gluconate + Nicotinamide adenine dinucleotide <=> 3-Dehydro-2-deoxy-D-gluconate + proton + Nicotinamide adenine dinucleotide - reduced in the cytosol. 2-deoxy-D-gluconate 3-dehydrogenase, encoded by HMPREF1348_RS12100.
- hydrogenphosphate + GDP-L-galactose <=> D-galactopyranose 1-phosphate + GDP + proton in the cytosol. GDP-L-galactose phosphorylase, encoded by WP_002290186.1.
- D-gluconate + Nicotinamide adenine dinucleotide <=> 5-Dehydro-D-gluconate + proton + Nicotinamide adenine dinucleotide - reduced in the cytosol. D-Gluconate:NAD+ 5-oxidoreductase, encoded by WP_025478481.1.
- gamma-D-Galactonolactone + Water <=> D-Galactonate + proton in the cytosol. D-Galactono-1,4-lactone hydroxyacylhydrolase, encoded by WP_010733145.1.
- ATP + D-Galacturonate <=> ADP + D-Galacturonate 1-phosphate in the cytosol. ATP:D-galacturonate 1-phosphotransferase, encoded by WP_002374207.1.
- D-glucuronate <=> D-Fructuronate in the cytosol. glucuronate isomerase (D-glucuronate) (EC 5.3.1.12), encoded by WP_025478396.1 or HMPREF1348_RS07980.
- D-Mannonate + Nicotinamide adenine dinucleotide <=> D-Fructuronate + proton + Nicotinamide adenine dinucleotide - reduced in the cytosol. Mannonate oxidoreductase (EC 1.1.1.57), encoded by HMPREF1348_RS05210.
- D-Galacturonate <=> D-Tagaturonate in the cytosol. glucuronate isomerase (D-galacturonate) (EC 5.3.1.12), encoded by HMPREF1348_RS07980 or WP_025478396.1.
- D-Altronate + Nicotinamide adenine dinucleotide <=> proton + Nicotinamide adenine dinucleotide - reduced + D-Tagaturonate in the cytosol. tagaturonate reductase (EC 1.1.1.58), encoded by HMPREF1348_RS07990.
- proton + (R)-lactaldehyde + Nicotinamide adenine dinucleotide - reduced <=> (R)-propane-1,2-diol + Nicotinamide adenine dinucleotide in the cytosol. lacaldehyde reductase (R-propane-1,2-diol forming) (EC 1.1.1.77), encoded by WP_002374262.1 or HMPREF1348_RS12075.
- D-Mannonate => 2-Dehydro-3-deoxy-D-gluconate + Water in the cytosol. D-mannonate hydrolyase (EC 4.2.1.8), encoded by HMPREF1348_RS05205 or WP_025478512.1 or HMPREF1348_RS13095 or WP_002400248.1.
- L-Ribulose 5-phosphate <=> L-Xylulose 5-phosphate in the cytosol. L-ribulose-5-phosphate 3-epimerase (EC 5.1.3.22, 5.-.-.-), encoded by 1134806.3.1253_38.peg or 1134806.3.2203_38.peg.
- L-Ribulose 5-phosphate <=> D-xylulose 5-phosphate(2-) in the cytosol. L-ribulose-phosphate 4-epimerase (EC 5.1.3.4), encoded by HMPREF1348_RS13550 or WP_002374792.1 or HMPREF1348_RS06790.
- ATP + L-xylulose <=> ADP + proton + L-Xylulose 1-phosphate in the cytosol. Rhamnulokinase (EC 2.7.1.5), encoded by HMPREF1348_RS12055 or WP_002374256.1.
- L-Xylulose 1-phosphate => Dihydroxyacetone phosphate + glycolaldehyde in the cytosol. Rhamnulose-1-phosphate aldolase (xylulose-1-phosphate) (EC 4.1.2.19), encoded by HMPREF1348_RS06340.
- Undecaprenyl phosphate + UDP-D-galactose(2-) <=> alpha-D-Galactosyl-diphosphoundecaprenol + UMP in the cytosol. UDP galactose:undecaprenyl-phosphate galactose phosphotransferase, encoded by HMPREF1348_RS11375 or HMPREF1348_RS14985.
- UDPglucose <=> Water + UDP-4-dehydro-6-deoxy-D-glucose in the cytosol. UDP-glucose 4,6-hydro-lyase (UDP-4-dehydro-6-deoxy-D-glucose-forming), encoded by WP_025478512.1 or HMPREF1348_RS13095 or WP_002400248.1 or HMPREF1348_RS05205.
- Water + 2 Nicotinamide adenine dinucleotide + UDPglucose <=> 3 proton + 2 Nicotinamide adenine dinucleotide - reduced + UDP-D-glucuronate in the cytosol. UDPglucoseNAD+ oxidoreductase (EC 1.1.1.22), encoded by WP_002311302.1 or HMPREF1348_RS11340.
- aldehydo-D-xylose <=> D-xylulose in the cytosol. xylose isomerase (EC 5.3.1.5), encoded by (WP_002372497.1 or HMPREF1348_RS04325) or (HMPREF1348_RS06640 or E6A31_RS08105).